One subsystem of AGORA2 Bacillus cereus BDRD ST196, a genome-scale metabolic model of Bacillus cereus BDRD ST196, version 2.01: 11 reactions and 17 genes.

reaction | equation | compartment | EC | gene rule | PMID
N-acetylglutamate synthase | Acetyl-CoA + L-glutamate -> N-acetyl-L-glutamate(2-) + CoA + H+ | cytosol | 2.3.1.1 | 526976.3.616_19_1.peg or 526976.3.616_19_1.peg | -
Acetylornithine deacetylase, reversible | N(2)-acetyl-L-ornithine + H2O <-> Acetate + Ornithine | cytosol | 3.5.1.14, 3.5.1.16 | 526976.3.1941_14.peg or 526976.3.4680_14.peg or 526976.3.618_8.peg | -
Glycine Amidinotransferase, Cytosolic | L-arginine + Glycine <-> guanidinoacetic acid + Ornithine | cytosol | 2.1.4.1 | BCERE0014_RS03015 or BCERE0014_RS15275 | -
ornithine carbamoyltransferase | Carbamoyl phosphate + Ornithine <-> L-citrulline + H+ + phosphate | cytosol | 2.1.3.3 | 526976.3.2208_21.peg or 526976.3.619_21.peg | -
L Citrulline N5 carbamoyldihydrolase | L-citrulline + H2O + 2 H+ -> CO2 + Ammonium + Ornithine | cytosol | - | BCERE0014_RS17270 or WP_002033702.1 | -
Ornithine Decarboxylase | H+ + Ornithine -> CO2 + Putrescine | cytosol | 4.1.1.17 | WP_002030676.1 or BCERE0014_RS06385 | -
Spermidine Synthase | S-Adenosylmethioninamine + Putrescine -> 5-Methylthioadenosine + H+ + Spermidine | cytosol | 2.5.1.16 | BCERE0014_RS24405 | -
N-acetyl-g-glutamyl-phosphate reductase | 2-acetamido-5-oxopentanoate + NADP+ + phosphate <-> N-acetyl-L-gamma-glutamyl phosphate(3-) + H+ + NADPH | cytosol | 1.2.1.38 | 526976.3.617_5.peg | -
Arginase | L-arginine + H2O -> Ornithine + Urea | cytosol | 3.5.3.1 | BCERE0014_RS00775 or WP_002029355.1 | -
L-Glutamate 5-Semialdehyde Dehydratase (Spontaneous) | L-Glutamate 5-semialdehyde -> 1-Pyrroline-5-carboxylate + H2O + H+ | cytosol | - | - | -
L-Glutamine:Pyruvate Aminotransferase | L-glutamine + Pyruvate -> 2-oxoglutaramate + L-alanine | cytosol | 2.6.1.15 | WP_002031963.1 | -

Subsystem: Urea cycle